Membrane Lipid Metabolism in Anaerofustis stercorihominis DSM 17244
Subsystem of EMBL GEMs Anaerofustis stercorihominis DSM 17244, a genome-scale metabolic model of Anaerofustis stercorihominis DSM 17244. It holds 40 reactions and 9 genes.
The model file names no subsystems; reactions are grouped by the subsystem or pathway that their identifiers have in BiGG, VMH, KEGG or MetaCyc, so a group may be only a fragment of its pathway.

1. Acyl-CoA dehydrogenase (butanoyl-CoA) (ACOAD1f), EC 1.3.99.3
   Butanoyl-CoA + Flavin adenine dinucleotide oxidized <-> Crotonoyl-CoA + Flavin adenine dinucleotide reduced  (cytosol)
   Genes: ANASTE_RS05525 [WP_007049989_1]

2. 3-hydroxyacyl-CoA dehydratase (3-hydroxybutanoyl-CoA) (ECOAH1), EC 4.2.1.55
   (S)-3-Hydroxybutanoyl-CoA <-> Crotonoyl-CoA + H2O  (cytosol)
   Genes: ANASTE_RS04315 [WP_007049738_1] or ANASTE_RS05535 [WP_007049991_1]

3. Acyl-CoA dehydrogenase (hexanoyl-CoA) (ACOAD2f), EC 1.3.99.3
   Flavin adenine dinucleotide oxidized + Hexanoyl-CoA (n-C6:0CoA) <-> Flavin adenine dinucleotide reduced + Trans-Hex-2-enoyl-CoA  (cytosol)
   Genes: ANASTE_RS05525 [WP_007049989_1]

4. 3-hydroxyacyl-CoA dehydratase (3-hydroxyhexanoyl-CoA) (ECOAH2), EC 4.2.1.74
   (S)-3-Hydroxyhexanoyl-CoA <-> H2O + Trans-Hex-2-enoyl-CoA  (cytosol)
   Genes: ANASTE_RS04315 [WP_007049738_1] or ANASTE_RS05535 [WP_007049991_1]

5. Acyl-CoA dehydrogenase (octanoyl-CoA) (ACOAD3f), EC 1.3.99.3
   Flavin adenine dinucleotide oxidized + Octanoyl-CoA (n-C8:0CoA) <-> Flavin adenine dinucleotide reduced + Trans-Oct-2-enoyl-CoA  (cytosol)
   Genes: ANASTE_RS05525 [WP_007049989_1]

6. 3-hydroxyacyl-CoA dehydratase (3-hydroxyoctanoyl-CoA) (ECOAH3), EC 4.2.1.74
   (S)-3-Hydroxyoctanoyl-CoA <-> H2O + Trans-Oct-2-enoyl-CoA  (cytosol)
   Genes: ANASTE_RS04315 [WP_007049738_1] or ANASTE_RS05535 [WP_007049991_1]

7. Acyl-CoA dehydrogenase (decanoyl-CoA) (ACOAD4f), EC 1.3.99.3
   Decanoyl-CoA (n-C10:0CoA) + Flavin adenine dinucleotide oxidized <-> Trans-Dec-2-enoyl-CoA + Flavin adenine dinucleotide reduced  (cytosol)
   Genes: ANASTE_RS05525 [WP_007049989_1]

8. 3-hydroxyacyl-CoA dehydratase (3-hydroxydecanoyl-CoA) (ECOAH4), EC 4.2.1.74
   (S)-3-Hydroxydecanoyl-CoA <-> Trans-Dec-2-enoyl-CoA + H2O  (cytosol)
   Genes: ANASTE_RS04315 [WP_007049738_1] or ANASTE_RS05535 [WP_007049991_1]

9. Acyl-CoA dehydrogenase (dodecanoyl-CoA) (ACOAD5f), EC 1.3.99.3
   Dodecanoyl-CoA (n-C12:0CoA) + Flavin adenine dinucleotide oxidized -> Trans-Dodec-2-enoyl-CoA + Flavin adenine dinucleotide reduced  (cytosol)
   Genes: ANASTE_RS05525 [WP_007049989_1]

10. 3-hydroxyacyl-CoA dehydratase (3-hydroxydodecanoyl-CoA) (ECOAH5), EC 4.2.1.74
   (S)-3-Hydroxydodecanoyl-CoA <-> Trans-Dodec-2-enoyl-CoA + H2O  (cytosol)
   Genes: ANASTE_RS04315 [WP_007049738_1] or ANASTE_RS05535 [WP_007049991_1]

11. Acyl-CoA dehydrogenase (tetradecanoyl-CoA) (ACOAD6f), EC 1.3.99.3
   Flavin adenine dinucleotide oxidized + Tetradecanoyl-CoA (n-C14:0CoA) <-> Flavin adenine dinucleotide reduced + Trans-Tetradec-2-enoyl-CoA  (cytosol)
   Genes: ANASTE_RS05525 [WP_007049989_1]

12. 3-cis-2-trans-enoyl-CoA isomerase (CTECOAI6), EC 5.3.3.8
   Tetradecenoyl-CoA (n-C14:1CoA) <-> Trans-Tetradec-2-enoyl-CoA  (cytosol)
   Genes: ANASTE_RS04315 [WP_007049738_1] or ANASTE_RS05535 [WP_007049991_1]

13. 3-hydroxyacyl-CoA dehydratase (3-hydroxytetradecanoyl-CoA) (ECOAH6), EC 4.2.1.74
   (S)-3-Hydroxytetradecanoyl-CoA <-> H2O + Trans-Tetradec-2-enoyl-CoA  (cytosol)
   Genes: ANASTE_RS04315 [WP_007049738_1] or ANASTE_RS05535 [WP_007049991_1]

14. Acyl-CoA dehydrogenase (octadecanoyl-CoA) (ACOAD8f)
   Flavin adenine dinucleotide oxidized + Stearoyl-CoA (n-C18:0CoA) <-> Flavin adenine dinucleotide reduced + Trans-Octadec-2-enoyl-CoA  (cytosol)
   Genes: ANASTE_RS05525 [WP_007049989_1]

15. 3-cis-2-trans-enoyl-CoA isomerase (CTECOAI8), EC 5.3.3.8
   Octadecenoyl-CoA (n-C18:1CoA) <-> Trans-Octadec-2-enoyl-CoA  (cytosol)
   Genes: ANASTE_RS04315 [WP_007049738_1] or ANASTE_RS05535 [WP_007049991_1]

16. 3-hydroxyacyl-CoA dehydratase (3-hydroxyoctadecanoyl-CoA) (ECOAH8), EC 4.2.1.134
   (S)-3-Hydroxyoctadecanoyl-CoA <-> H2O + Trans-Octadec-2-enoyl-CoA  (cytosol)
   Genes: ANASTE_RS04315 [WP_007049738_1] or ANASTE_RS05535 [WP_007049991_1]

17. 3-cis-2-trans-enoyl-CoA isomerase (CTECOAI7), EC 5.3.3.8
   Hexadecenoyl-CoA (n-C16:1CoA) <-> Trans-Hexadec-2-enoyl-CoA  (cytosol)
   Genes: ANASTE_RS04315 [WP_007049738_1] or ANASTE_RS05535 [WP_007049991_1]

18. Acyl-CoA dehydrogenase (hexadecanoyl-CoA) (ACOAD7f), EC 1.3.99.3
   Flavin adenine dinucleotide oxidized + Palmitoyl-CoA (n-C16:0CoA) <-> Flavin adenine dinucleotide reduced + Trans-Hexadec-2-enoyl-CoA  (cytosol)
   Genes: ANASTE_RS05525 [WP_007049989_1]

19. 3-hydroxyacyl-CoA dehydratase (3-hydroxyhexadecanoyl-CoA) (ECOAH7), EC 4.2.1.74
   (S)-3-Hydroxyhexadecanoyl-CoA <-> H2O + Trans-Hexadec-2-enoyl-CoA  (cytosol)
   Genes: ANASTE_RS04315 [WP_007049738_1] or ANASTE_RS05535 [WP_007049991_1]

20. 3-hydroxyacyl-CoA dehydrogenase (3-oxododecanoyl-CoA) (HACD5), EC 1.1.1.35
   3-Oxododecanoyl-CoA + H+ + Nicotinamide adenine dinucleotide - reduced <-> (S)-3-Hydroxydodecanoyl-CoA + Nicotinamide adenine dinucleotide  (cytosol)
   Genes: ANASTE_RS05530 [WP_007049990_1]

21. 3-hydroxyacyl-CoA dehydrogenase (3-oxotetradecanoyl-CoA) (HACD6), EC 1.1.1.35
   3-Oxotetradecanoyl-CoA + H+ + Nicotinamide adenine dinucleotide - reduced <-> (S)-3-Hydroxytetradecanoyl-CoA + Nicotinamide adenine dinucleotide  (cytosol)
   Genes: ANASTE_RS05530 [WP_007049990_1]

22. Acetyl-CoA C-acetyltransferase (ACACT1r), EC 2.3.1.9
   2 Acetyl-CoA <-> Acetoacetyl-CoA + Coenzyme A  (cytosol)
   Genes: ANASTE_RS05540 [WP_007049992_1]

23. 3-hydroxyacyl-CoA dehydrogenase (acetoacetyl-CoA) (HACD1), EC 1.1.1.35
   Acetoacetyl-CoA + H+ + Nicotinamide adenine dinucleotide - reduced <-> (S)-3-Hydroxybutanoyl-CoA + Nicotinamide adenine dinucleotide  (cytosol)
   Genes: ANASTE_RS05530 [WP_007049990_1]

24. Acetyl-CoA C-acyltransferase (butanoyl-CoA) (r) (ACACT2r), EC 2.3.1.9
   Acetyl-CoA + Butanoyl-CoA <-> 3-Oxohexanoyl-CoA + Coenzyme A  (cytosol)
   Genes: ANASTE_RS05540 [WP_007049992_1]

25. 3-hydroxyacyl-CoA dehydrogenase (3-oxohexanoyl-CoA) (HACD2), EC 1.1.1.35
   3-Oxohexanoyl-CoA + H+ + Nicotinamide adenine dinucleotide - reduced <-> (S)-3-Hydroxyhexanoyl-CoA + Nicotinamide adenine dinucleotide  (cytosol)
   Genes: ANASTE_RS05530 [WP_007049990_1]

26. Acetyl-CoA C-acyltransferase (hexanoyl-CoA) (r) (ACACT3r), EC 2.3.1.9
   Acetyl-CoA + Hexanoyl-CoA (n-C6:0CoA) <-> 3-Oxooctanoyl-CoA + Coenzyme A  (cytosol)

27. 3-hydroxyacyl-CoA dehydrogenase (3-oxooctanoyl-CoA) (HACD3), EC 1.1.1.35
   3-Oxooctanoyl-CoA + H+ + Nicotinamide adenine dinucleotide - reduced <-> (S)-3-Hydroxyoctanoyl-CoA + Nicotinamide adenine dinucleotide  (cytosol)
   Genes: ANASTE_RS05530 [WP_007049990_1]

28. Acetyl-CoA C-acyltransferase (octanoyl-CoA) (r) (ACACT4r), EC 2.3.1.9
   Acetyl-CoA + Octanoyl-CoA (n-C8:0CoA) <-> 3-Oxodecanoyl-CoA + Coenzyme A  (cytosol)

29. 3-hydroxyacyl-CoA dehydrogenase (3-oxodecanoyl-CoA) (HACD4), EC 1.1.1.35
   3-Oxodecanoyl-CoA + H+ + Nicotinamide adenine dinucleotide - reduced <-> (S)-3-Hydroxydecanoyl-CoA + Nicotinamide adenine dinucleotide  (cytosol)
   Genes: ANASTE_RS05530 [WP_007049990_1]

30. Acetyl-CoA C-acyltransferase (tetradecanoyl-CoA) (r) (ACACT7r), EC 2.3.1.9
   Acetyl-CoA + Tetradecanoyl-CoA (n-C14:0CoA) <-> 3-Oxohexadecanoyl-CoA + Coenzyme A  (cytosol)

31. 3-hydroxyacyl-CoA dehydrogenase (3-oxohexadecanoyl-CoA) (HACD7), EC 1.1.1.35
   3-Oxohexadecanoyl-CoA + H+ + Nicotinamide adenine dinucleotide - reduced <-> (S)-3-Hydroxyhexadecanoyl-CoA + Nicotinamide adenine dinucleotide  (cytosol)
   Genes: ANASTE_RS05530 [WP_007049990_1]

32. Acetyl-CoA acyltransferase (hexadecanoyl-CoA), (r) (ACACT8r)
   3-Oxooctadecanoyl-CoA + Coenzyme A <-> Acetyl-CoA + Palmitoyl-CoA (n-C16:0CoA)  (cytosol)

33. Acetyl-CoA carboxylase (ACCOAC), EC 6.4.1.2
   Acetyl-CoA + ATP + Bicarbonate -> ADP + H+ + Malonyl-CoA + Phosphate  (cytosol)

34. Malonyl-CoA-ACP transacylase (MCOATA), EC 2.3.1.86
   Acyl carrier protein + Malonyl-CoA <-> Coenzyme A + Malonyl-[acyl-carrier protein]  (cytosol)
   Genes: acpP [WP_007050507_1] and fabD [WP_007050863_1]

35. Beta-ketoacyl-ACP synthase (KAS14), EC 2.3.1.86
   Acetyl-ACP + H+ + Malonyl-[acyl-carrier protein] -> Acyl carrier protein + Acetoacetyl-ACP + CO2  (cytosol)
   Genes: ANASTE_RS09795 [WP_007050860_1] or fabF [WP_007050865_1]

36. Acetyl-CoA ACP transacylase (ACOATA), EC 2.3.1.86
   Acyl carrier protein + Acetyl-CoA <-> Acetyl-ACP + Coenzyme A  (cytosol)
   Genes: ANASTE_RS09795 [WP_007050860_1] or (acpP [WP_007050507_1] and ANASTE_RS09795 [WP_007050860_1])

37. Beta-ketoacyl-ACP synthase (2) (KAS15), EC 2.3.1.180
   Acetyl-CoA + H+ + Malonyl-[acyl-carrier protein] -> Acetoacetyl-ACP + CO2 + Coenzyme A  (cytosol)
   Genes: ANASTE_RS09795 [WP_007050860_1]

38. Malonyl-ACP decarboxylase (MACPD), EC 4.1.1.87
   H+ + Malonyl-[acyl-carrier protein] -> Acetyl-ACP + CO2  (cytosol)
   Genes: ANASTE_RS09795 [WP_007050860_1]

39. 3-hydroxyacyl-CoA dehydrogenase (3-oxooctadecanoyl-CoA), peroxisomal (HACD8), EC 1.1.1.35
   3-Oxooctadecanoyl-CoA + H+ + Nicotinamide adenine dinucleotide - reduced <-> (S)-3-Hydroxyoctadecanoyl-CoA + Nicotinamide adenine dinucleotide  (cytosol)
   Genes: ANASTE_RS05530 [WP_007049990_1]

40. 3-hydroxyacyl-CoA dehydrogenase (3-oxooctadecanoyl-CoA) (HACD8i), EC 1.1.1.35
   (S)-3-Hydroxyoctadecanoyl-CoA + Nicotinamide adenine dinucleotide -> 3-Oxooctadecanoyl-CoA + H+ + Nicotinamide adenine dinucleotide - reduced  (cytosol)

Genes: ANASTE_RS05540, ANASTE_RS05525, ANASTE_RS09795, acpP, ANASTE_RS04315, ANASTE_RS05535, ANASTE_RS05530, fabF, fabD